chlorosalicylate degradation in an organism or community that the file does not name
Subsystem of ecoli_k12_genome (kshitijtandon/fisabio-gapseq-workshop), a genome-scale metabolic model of an organism or community that the file does not name. It holds 3 reactions and 8 genes.

- H+ + NADH + Maleylacetate -> NAD + 3-Oxoadipate in the cytosol. 3-oxoadipate:NAD+ oxidoreductase (EC 1.3.1.32), encoded by NP_414846.1 or NP_415816.1 or NP_415903.4 or NP_415933.1 or NP_415961.1 or NP_416042.2 or NP_417147.1 or NP_418045.4. KEGG R02988; MetaNetX MNXR107871.
- H+ + NADPH + Maleylacetate -> NADP + 3-Oxoadipate in the cytosol. 3-oxoadipate:NADP+ oxidoreductase (EC 1.3.1.32), encoded by NP_414846.1 or NP_415816.1 or NP_415903.4 or NP_415933.1 or NP_415961.1 or NP_416042.2 or NP_417147.1 or NP_418045.4. KEGG R02989; MetaNetX MNXR107872.
- H+ + NADH + 5-Methylmaleylacetate -> NAD + 2-Methyl-3-oxoadipate in the cytosol. maleylacetate reductase (EC 1.3.1.32), encoded by NP_414846.1 or NP_415816.1 or NP_415903.4 or NP_415933.1 or NP_415961.1 or NP_416042.2 or NP_417147.1 or NP_418045.4.

Genes: NP_414846.1, NP_415816.1, NP_415903.4, NP_415933.1, NP_415961.1, NP_416042.2, NP_417147.1, NP_418045.4